One subsystem of Clostridium_difficile_R20291_SEED_model (csbl/Jenior_CdifficileGENRE_2021), a genome-scale metabolic model of Clostridioides difficile R20291: 11 reactions and 10 genes.
The model file names no subsystems; reactions are grouped by the subsystem or pathway that their identifiers have in BiGG, VMH, KEGG or MetaCyc, so a group may be only a fragment of its pathway.

1. CoA:apo-[acyl-carrier-protein] pantetheinephosphotransferase, EC 2.7.8.-, 2.7.8.7
   CoA + apo-ACP <=> Adenosine 3-5-bisphosphate + ACP  (cytosol_0)
   Genes: 645463.3.peg.2456

2. ATP:pantothenate 4'-phosphotransferase, EC 2.7.1.33
   ATP + PAN <=> ADP + H+ + 4-phosphopantothenate  (cytosol_0)
   Genes: 645463.3.peg.3598

3. 4 Phosphopantothenate L cysteine ligase, EC 6.3.2.5
   CTP + L-Cysteine + 4-phosphopantothenate => PPi + CMP + 2 H+ + (R)-4'-Phosphopantothenoyl-L-cysteine  (cytosol_0)
   Genes: 645463.3.peg.2633

4. N-[(R)-4'-Phosphopantothenoyl]-L-cysteine carboxy-lyase, EC 4.1.1.36
   H+ + (R)-4'-Phosphopantothenoyl-L-cysteine => CO2 + Phosphopantetheine  (cytosol_0)
   Genes: 645463.3.peg.2633 and 645463.3.peg.2633

5. ATP:pantetheine-4'-phosphate adenylyltransferase, EC 2.7.7.3
   ATP + Phosphopantetheine <=> PPi + Dephospho-CoA  (cytosol_0)
   Genes: 645463.3.peg.2602

6. ATP:dephospho-CoA 3'-phosphotransferase, EC 2.7.1.24
   ATP + Dephospho-CoA => ADP + CoA + H+  (cytosol_0)
   Genes: 645463.3.peg.1032

7. 4 Phosphopantothenate L cysteine ligase, EC 6.3.2.5, 6.3.2.51
   ATP + L-Cysteine + 4-phosphopantothenate => PPi + AMP + 2 H+ + (R)-4'-Phosphopantothenoyl-L-cysteine  (cytosol_0)
   Genes: 645463.3.peg.2633

8. Pantoate NADP 2 oxidoreductase, EC 1.1.1.169
   NADP + Pantoate <=> NADPH + H+ + 2-Dehydropantoate  (cytosol_0)
   Genes: 645463.3.peg.202 or 645463.3.peg.202

9. 5 10 Methylenetetrahydrofolate 3 methyl 2 oxobutanoate hydroxymethyltransferase, EC 2.1.2.11
   H2O + 3-Methyl-2-oxobutanoate + 5-10-Methylenetetrahydrofolate <=> Tetrahydrofolate + 2-Dehydropantoate  (cytosol_0)
   Genes: 645463.3.peg.1442 or (645463.3.peg.234 or 645463.3.peg.830)

10. 2,3-Dihydroxy-3-methylbutanoate:NADP+ oxidoreductase (isomerizing), EC 1.1.1.86
   H+ + ALCTT + NADPH => 2,3-Dihydroxy-isovalerate + NADP  (cytosol_0)
   Genes: unknown gene

11. 2,3-Dihydroxy-3-methylbutanoate hydro-lyase, EC 4.2.1.9
   2,3-Dihydroxy-isovalerate => H2O + 3-Methyl-2-oxobutanoate  (cytosol_0)
   Genes: 645463.3.peg.2062

Genes: 645463.3.peg.2633, 645463.3.peg.2062, 645463.3.peg.1032, 645463.3.peg.2602, 645463.3.peg.2456, 645463.3.peg.3598, 645463.3.peg.202, 645463.3.peg.1442, 645463.3.peg.234, 645463.3.peg.830

Subsystem: Pantothenate and CoA biosynthesis